Vitamin B2 metabolism in Helicobacter pylori A45
Subsystem of AGORA2 Helicobacter pylori A45, a genome-scale metabolic model of Helicobacter pylori A45, version 2.01. It holds 11 reactions and 10 genes.
Reactions are grouped by the subsystem they have in other AGORA2 strains.

reaction | equation | compartment | EC | gene rule | PMID
DB4PS: 3,4-Dihydroxy-2-butanone-4-phosphate synthase | D-ribulose 5-phosphate(2-) -> 3,4-dihydroxy-2-butanone 4-phosphate + Formate + H+ | cytoplasm | 4.1.99.12 | 1231719.3.47_6.peg | -
RBFSa: riboflavin synthase | 4-(1-D-Ribitylamino)-5-aminouracil + 3,4-dihydroxy-2-butanone 4-phosphate -> 6,7-Dimethyl-8-(1-D-ribityl)lumazine + 2 H2O + phosphate | cytoplasm | 2.5.1.9 | 1231719.3.863_8.peg | -
RBFSb: riboflavin synthase | 2 6,7-Dimethyl-8-(1-D-ribityl)lumazine -> 4-(1-D-Ribitylamino)-5-aminouracil + Riboflavin | cytoplasm | 2.5.1.9 | 1231719.3.844_10.peg | -
RBFK: Riboflavin Kinase | ATP + Riboflavin -> ADP + FMN + H+ | cytoplasm | 2.7.1.26 | 1231719.3.696_17_19.peg | -
FMNAT: FMN Adenylyltransferase | ATP + FMN + H+ -> FAD + Diphosphate | cytoplasm | 2.7.7.2 | 1231719.3.696_17_19.peg | -
DHPPDA2: diaminohydroxyphosphoribosylaminopryrimidine deaminase (25drapp) | 2,5-Diamino-6-(ribosylamino)-4-(3H)-pyrimidinone 5-phosphate + H2O + H+ -> 5-Amino-6-(5-phosphoribosylamino)uracil + Ammonium | cytoplasm | 3.5.4.26 | 1231719.3.926_2_5.peg | -
APRAUR: 5-amino-6-(5-phosphoribosylamino)uracil reductase | 5-Amino-6-(5-phosphoribosylamino)uracil + H+ + NADPH -> 5-Amino-6-(5-phosphoribitylamino)uracil + NADP+ | cytoplasm | 1.1.1.193 | 1231719.3.926_2_5.peg | -
FERO: Ferroxidase | 4 Fe2+ + 4 H+ + O2 -> 4 Fe3+ + 2 H2O | cytoplasm | 1.16.3.1 | C528_RS16185 | -
GTPCII: GTP cyclohydrolase II | GTP + 3 H2O -> 2,5-Diamino-6-hydroxy-4-(5-phosphoribosylamino)-pyrimidine + Formate + 2 H+ + Diphosphate | cytoplasm | 3.5.4.25 | 1231719.3."47_6.peg or 1231719.3.50".peg | -
DHPPDA: diaminohydroxyphosphoribosylaminopyrimidine deaminase | 2,5-Diamino-6-hydroxy-4-(5-phosphoribosylamino)-pyrimidine + H2O + H+ -> 5-Amino-6-(5-phosphoribosylamino)uracil + Ammonium | cytoplasm | 3.5.4.26 | C528_RS13345 and C528_RS13345 | -
GTPDPK: GTP diphosphokinase | ATP + GTP -> AMP + Guanosine 3-diphosphate 5-triphosphate + H+ | cytoplasm | 2.7.6.5 | C528_RS09390 | -